One subsystem of blankName (saracardoso/Metabolic_Models), a genome-scale metabolic model of Homo sapiens: 6 reactions and 13 genes.

- FAD + H2O → AMP + FMN + 2 H+ in the cytosol. MAR06509 (EC 3.6.1.9, 3.6.1.18), encoded by ENPP3 or ENPP1. PMID 11579996, 11946484, 1315502, 5636362, 8881717, 9211338. Closed in the default model.
- FMN + H2O → Pi + riboflavin in the cytosol. MAR06507 (EC 3.1.3.2), encoded by ACP3 or ACP5 or ACP4 or ACP1 or PXYLP1 or ACP6 or ACP7. PMID 12623014, 14630025.
- ATP + riboflavin → ADP + FMN + H+ in the cytosol. MAR06506 (EC 2.7.1.26), encoded by RFK. PMID 12623014, 14630025.
- ATP + FMN + H+ → FAD + PPi in the cytosol. MAR06508 (EC 2.7.7.2), encoded by FLAD1 or LENEP. PMID 16643857, 2157358, 6298797. Closed in the default model.
- FAD + H+ + NADH → FADH2 + NAD+ in the cytosol. MAR06510 (EC 1.5.1.38), no gene assigned. PMID 10620517. Closed in the default model.
- FAD + H+ + NADPH → FADH2 + NADP+ in the cytosol. MAR06511 (EC 1.5.1.30), encoded by BLVRB. PMID 10620517.

Subsystem: Riboflavin metabolism